Pathway: Sulfur cycle - Mucilaginibacter robiniae
KEGG pathway mrob01320
Organism: Mucilaginibacter robiniae (Prokaryotes > Bacteria > Bacteroidota > Mucilaginibacter)
The steps and any description are KEGG's general ones. This genome's genes are matched to them by orthology.
Class: Pathway map

Assimilatory sulfate reduction, sulfate => H2S (module M00176, partly present)
1. Sulfate => Adenylyl sulfate. ATP + Sulfate <=> Diphosphate + Adenylyl sulfate (R00529, EC 2.7.7.4). Catalysed by sulfate adenylyltransferase subunit 1: HH214_13310; sulfate adenylyltransferase subunit 2: cysD (HH214_13315).
2. Adenylyl sulfate => 3'-Phosphoadenylyl sulfate. Reaction R00509. No gene is listed for this step.
3. 3'-Phosphoadenylyl sulfate => Sulfite. Thioredoxin + 3'-Phosphoadenylyl sulfate <=> Thioredoxin disulfide + Sulfite + Adenosine 3',5'-bisphosphate (R02021, EC 1.8.4.8). Catalysed by phosphoadenosine phosphosulfate reductase: HH214_13320.
4. Sulfite => Hydrogen sulfide. Hydrogen sulfide + 6 Oxidized ferredoxin + 3 H2O <=> Sulfite + 6 Reduced ferredoxin + 6 H+ (R00859, EC 1.8.7.1). Catalysed by sulfite reductase (ferredoxin): HH214_13335.

Further reactions
  Hydrogen sulfide => L-Cysteine. O-Acetyl-L-serine + Hydrogen sulfide <=> L-Cysteine + Acetate (R00897, EC 2.5.1.47). Catalysed by cysteine synthase: HH214_10315.
